Alanine and Aspartate Metabolism in Odoribacter splanchnicus DSM 20712 DSM 220712
Subsystem of EMBL GEMs Odoribacter splanchnicus DSM 20712 DSM 220712, a genome-scale metabolic model of Odoribacter splanchnicus DSM 20712 DSM 220712. It holds 8 reactions and 10 genes.
The model file names no subsystems; reactions are grouped by the subsystem or pathway that their identifiers have in BiGG, VMH, KEGG or MetaCyc, so a group may be only a fragment of its pathway.

reaction | equation | compartment | EC | gene rule | PMID
ALAR: Alanine racemase | L-Alanine <=> D-Alanine | cytosol | 5.1.1.1 | WP_013613452.1 | -
ALATA_L: L-alanine transaminase | 2-Oxoglutarate + L-Alanine <=> L-Glutamate + Pyruvate | cytosol | 2.6.1.2 | CKW01_RS13780 or CKW01_RS16290 | -
ASPTA: Aspartate transaminase | 2-Oxoglutarate + L-Aspartate <=> L-Glutamate + Oxaloacetate | cytosol | 2.6.1.1 | CKW01_RS02535 or CKW01_RS13780 or CKW01_RS13850 or CKW01_RS16290 | -
ASNNpp: L-asparaginase | L-Asparagine + H2O => L-Aspartate + Ammonium | periplasm | 3.5.1.38 | ansB or WP_013612995.1 | -
ASNN: L-asparaginase | L-Asparagine + H2O => L-Aspartate + Ammonium | cytosol | 3.5.1.38 | ansB or WP_013612995.1 | -
ASNS2: Asparagine synthetase | L-Aspartate + ATP + Ammonium => AMP + L-Asparagine + H+ + Diphosphate | cytosol | 6.3.1.1 | asnA | -
ASPO1: L-aspartate oxidase | L-Aspartate + H2O + O2 => Hydrogen peroxide + Ammonium + Oxaloacetate | cytosol | 1.4.3.2 | nadB | -
ASPT: L-aspartase | L-Aspartate => Fumarate + Ammonium | cytosol | 4.3.1.1 | WP_041556657.1 | -

Genes: WP_013613452.1, CKW01_RS13780, CKW01_RS16290, ansB, WP_013612995.1, asnA, nadB, WP_041556657.1, CKW01_RS02535, CKW01_RS13850